KBase model GCF_000517425.1, a genome-scale metabolic model of Sodalis praecaptivus: subsystems with one or two reactions
The model file names no subsystems; reactions are grouped by the subsystem or pathway that their identifiers have in BiGG, VMH, KEGG or MetaCyc, so a group may be only a fragment of its pathway.

- H2O + Isochorismate -> Pyruvate + 2,3-Dihydroxy-2,3-dihydrobenzoate in the cytosol. Isochorismate pyruvate-hydrolase (EC 3.3.2.1), encoded by SANT_RS22630 and SANT_RS10060.
Subsystem: Biosynthesis of siderophore group nonribosomal peptides

- H2O + ATP + GTP + Sulfate <-> Phosphate + PPi + GDP + H+ + APS in the cytosol. Sulfate adenyltransferase, encoded by SANT_RS16615 and SANT_RS16610.
- H2S2O3 + O-Acetyl-L-serine + trdrd -> Acetate + H+ + Sulfite + L-Cysteine + trdox in the cytosol. O3-acetyl-L-serine:thiosulfate 2-amino-2-carboxyethyltransferase (reducing, L-cysteine-forming) (EC 2.5.1.47, 2.5.1.49), encoded by SANT_RS06215 and SANT_RS06245.
Subsystem: Cysteine Metabolism

- S-Ribosylhomocysteine -> Homocysteine + 4-5-dihydroxy-2-3-pentanedione in the cytosol. S-ribosylhomocysteine lyase (EC 4.4.1.21), encoded by SANT_RS16430.
Subsystem: S-adenosyl-L-methionine cycle I

- Glycerol-3-phosphate + Ubiquinone-8 -> Glycerone-phosphate + Ubiquinol-8 in the cytosol. sn-glycerol 3-phosphate:ubiquinone-8 oxidoreductase (EC 1.1.5.3, 1.1.99.5), encoded by SANT_RS01790.
- Glycerol-3-phosphate + 2-Demethylmenaquinone 8 -> Glycerone-phosphate + 2-Demethylmenaquinol 8 in the cytosol. anaerobic glycerol-3-phosphate dehydrogenase (EC 1.1.5.3, 1.1.99.5), encoded by SANT_RS01790.
Subsystem: glycerol-3-phosphate to cytochrome bo oxidase electron transfer

- D-Arabinose5-phosphate <-> D-Ribulose5-phosphate in the cytosol. D-arabinose-5-phosphate aldose-ketose-isomerase (EC 5.3.1.13), encoded by SANT_RS18865.
Subsystem: superpathway of (Kdo)2-lipid A biosynthesis

- H2O + PPi -> 2 Phosphate + H+ in the cytosol. diphosphate phosphohydrolase (EC 3.6.1.1), encoded by SANT_RS22145 or SANT_RS17770.
Subsystem: (aminomethyl)phosphonate degradation

- 3 H+ + kdo2-lipid a + ADP-L-glycero-D-manno-heptose <-> ADP + heptosyl-kdo2-lipidA in the cytosol. heptosyltransferase I (LPS core synthesis) (EC 2.4.-.-), encoded by SANT_RS20460.
- ADP-L-glycero-D-manno-heptose + heptosyl-kdo2-lipidA <-> ADP + heptosyl-heptosyl-kdo2-lipidA in the cytosol. heptosyltransferase II (LPS core synthesis) (EC 2.-.-.-), encoded by SANT_RS20455.
Subsystem: Lipid A-core biosynthesis (E. coli K-12)

- ATP + Acetate <-> ADP + Acetylphosphate in the cytosol. ATP:acetate phosphotransferase (EC 2.7.2.1, 2.7.2.15), encoded by SANT_RS10790 and SANT_RS06710.
- Phosphate + Acetyl-CoA <-> CoA + Acetylphosphate in the cytosol. acetyl-CoA:phosphate acetyltransferase (EC 2.3.1.8), encoded by SANT_RS06705.
Subsystem: Taurine and hypotaurine metabolism

- Acetyl-CoA + Spermidine -> CoA + H+ + N1-Acetylspermidine in the cytosol. Spermidine acetyltransferase (EC 2.3.1.57), encoded by SANT_RS04875.
Subsystem: spermine and spermidine degradation I

- H2O + Inositol 1-phosphate -> Phosphate + L-Inositol in the cytosol. 1D-myo-Inositol 1-phosphate phosphohydrolase (EC 3.1.3.25), encoded by SANT_RS05620.
- H2O + Inositol 4-phosphate -> Phosphate + L-Inositol in the cytosol. 1D-myo-Inositol 4-phosphate phosphohydrolase (EC 3.1.3.25), encoded by SANT_RS05620.
Subsystem: Inositol phosphate metabolism

- S-Dihydroorotate + Menaquinone 8 -> Orotate + Menaquinol 8 in the cytosol. dihydroorotic acid (menaquinone-8) (EC 1.3.3.1), encoded by SANT_RS13305.
Subsystem: Purine and Pyrimidine Biosynthesis

- L-Glutamate + L-3-Cyanoalanine <-> H2O + gamma-Glutamyl-beta-cyanoalanine in the cytosol. (5-Glutamyl)-peptide:amino-acid 5-glutamyltransferase (EC 2.3.2.2), encoded by SANT_RS01210 and SANT_RS03490.
Subsystem: Cyanoamino acid metabolism

- Glycerol [cytosol] <-> Glycerol [extracellular space]. glycerol transport in/out via diffusion reversible, encoded by SANT_RS10830 and SANT_RS20300.
Subsystem: glycerol degradation I

- NADH + FMN + 2 H+ -> NAD + FMNH2 in the cytosol. FMNH2:NAD+ oxidoreductase (EC 1.5.1.-, 1.5.1.29, 1.5.1.39), encoded by SANT_RS09815.
Subsystem: Butirosin and neomycin biosynthesis

- Muconolactone <-> H+ + cis,cis-Muconate in the cytosol. 2,5-Dihydro-5-oxofuran-2-acetate lyase (decyclizing) (EC 5.5.1.1), encoded by SANT_RS15775 and SANT_RS04910.
Subsystem: catechol degradation to beta-ketoadipate

- Isopentenyldiphosphate + all-trans-Hexaprenyl diphosphate -> PPi + H+ + all-trans-Heptaprenyl diphosphate in the cytosol. trans-hexaprenyltranstransferase (EC 2.5.1.-, 2.5.1.30), encoded by SANT_RS17720.
Subsystem: Teichoic acid biosynthesis

- Glycerol-3-phosphate + strcoa -> CoA + 1-octadecanoyl-sn-glycerol 3-phosphate in the cytosol. acyl-CoA:sn-glycerol-3-phosphate 1-O-acyltransferase (EC 2.3.1.15), encoded by SANT_RS19795 or (SANT_RS18490 and SANT_RS12685).
Subsystem: superpathway of phospholipid biosynthesis I (bacteria)

- ATP + NH3 + Undecaprenyl-diphospho-N-acetylmuramoyl-(N-acetylglucosamine)-L-alanyl-D-glutamyl-L-lysyl-D-alanyl-D-alanine -> ADP + Phosphate + H+ + Undecaprenyl-diphospho-N-acetylmuramoyl-(N-acetylglucosamine)-L-alanyl-D-glutaminyl-L-lysyl-D-alanyl-D-alanine in the cytosol. Undecaprenyl-diphospho-N-acetylmuramoyl-(N-acetylglucosamine)- (EC 6.3.1.2), encoded by SANT_RS04825 and SANT_RS23595 and SANT_RS20830.
Subsystem: Peptidoglycan Metabolism

- H2O + Benzamide -> NH3 + Benzoate in the cytosol. Acylamide aminohydrolase (EC 3.5.1.4), encoded by SANT_RS20695 and SANT_RS16120.
- H2O + 4-Nitrophenyl phosphate -> Phosphate + PNP in the cytosol. 4-Nitrophenyl phosphate phosphohydrolase (EC 3.1.3.1, 3.1.3.2, 3.1.3.41), encoded by SANT_RS02895.
Subsystem: Aminobenzoate degradation

- fe3 [extracellular space] -> fe3 [cytosol]. FE3t4, encoded by SANT_RS07055 and SANT_RS07050.
- K+ [extracellular space] <-> K+ [cytosol]. Potassium uptake (EC 1.A.1.-.-), encoded by SANT_RS02630 and SANT_RS18075.
Subsystem: Transport, Outer Membrane Porin

- D-Glucose [extracellular space] + H+ [extracellular space] <-> D-Glucose [cytosol] + H+ [cytosol]. D-glucose transport in via proton symport, encoded by SANT_RS20805.
Subsystem: 1,3-propanediol biosynthesis (engineered)

- ATP + Lipoate <-> PPi + Lipoyl-AMP in the cytosol. ATP:lipoate adenylyltransferase (EC 2.7.7.63), encoded by SANT_RS10490 and SANT_RS11570.
Subsystem: Lipoic acid metabolism

- 2 H+ + 2 O2- -> O2 + H2O2 in the cytosol. Superoxide:superoxide oxidoreductase (EC 1.15.1.1), encoded by SANT_RS00505.
Subsystem: superoxide radicals degradation

- H2O + GTP -> Formate + H+ + 7,8-Dihydroneopterin 3'-triphosphate in the cytosol. GTP 7,8-8,9-dihydrolase (EC 3.5.4.16), encoded by SANT_RS07195.
- 1-4-Dihydroxy-2-naphthoate + Farnesylfarnesylgeraniol -> CO2 + PPi + 2-Demethylmenaquinol 8 in the cytosol. 1,4-dihydroxy-2-naphthoate octaprenyltransferase (EC 2.5.1.74), no gene assigned.
Subsystem: superpathway of chorismate metabolism

- L-Malate + Ubiquinone-8 -> Oxaloacetate + Ubiquinol-8 in the cytosol. FAD-dependent malate dehydrogenase (EC 1.1.5.4, 1.1.99.16), encoded by SANT_RS05750.
Subsystem: TCA cycle VII (acetate-producers)

- 2-Oxoglutarate + dTDP-4-amino-4,6-dideoxy-D-glucose <-> L-Glutamate + dTDP-4-oxo-6-deoxy-D-glucose in the cytosol. dTDP-4-amino-4,6-dideoxy-D-glucose:2-oxoglutarate aminotransferase (EC 2.6.1.33), encoded by SANT_RS01495.
Subsystem: Polyketide sugar unit biosynthesis

- NADH [cytosol] + 4.5 H+ [cytosol] + Ubiquinone-8 [cytosol] <-> NAD [cytosol] + 3.5 H+ [extracellular space] + Ubiquinol-8 [cytosol]. NADH dehydrogenase (ubiquinone-8 & 3.5 protons) (EC 1.6.5.3), encoded by SANT_RS06770 and SANT_RS06815 and SANT_RS06810 and SANT_RS06790 and SANT_RS06765 and SANT_RS06760 and SANT_RS06780 and SANT_RS06800 and SANT_RS06795 and SANT_RS06755 and SANT_RS06775 and SANT_RS06785 and SANT_RS06805.
Subsystem: Oxidoreduction of electron transfer metabolites

- Isopentenyldiphosphate + Farnesyldiphosphate -> PPi + H+ + trans,trans,cis-Geranylgeranyl diphosphate in the cytosol. Farnesyl diphosphate:Isopentenyl diphosphate farnesyl cistransferase (EC 2.5.1.-), encoded by SANT_RS04520.
Subsystem: rubber biosynthesis

- H2O + FAD + H+ + D-Alanine <-> NH3 + Pyruvate + FADH2 in the cytosol. D-Amino acid dehydrogenase (EC 1.4.99.1), encoded by SANT_RS09125.
Subsystem: Alanine and Aspartate Metabolism

- Phosphoenolpyruvate + Glycerone <-> Pyruvate + Glycerone-phosphate in the cytosol. Phosphoenolpyruvate:glycerone phosphotransferase (EC 2.7.1.121), encoded by SANT_RS11375.
Subsystem: glycerol degradation V

- NAD + 6-Phospho-D-gluconate <-> NADH + CO2 + D-Ribulose5-phosphate in the cytosol. rxn11040 (EC 1.1.1.343, 1.1.1.44), encoded by SANT_RS04070 and SANT_RS07445.
Subsystem: heterolactic fermentation

- ADP [cytosol] + Phosphate [cytosol] + 4 H+ [extracellular space] <-> H2O [cytosol] + ATP [cytosol] + 3 H+ [cytosol]. F(1)-ATPase (EC 3.6.3.14, 7.1.2.2), encoded by SANT_RS00050 and SANT_RS00035 and SANT_RS00045 and SANT_RS00055 and SANT_RS00040 and SANT_RS00015.
Subsystem: ATP biosynthesis

- S-Adenosyl-L-methionine + UroporphyrinogenIII <-> S-Adenosyl-homocysteine + H+ + Precorrin 1 in the cytosol. S-adenosyl-L-methionine:uroporphyrinogen-III C-methyltransferase (EC 2.1.1.107), encoded by SANT_RS12305 and SANT_RS16620.
- S-Adenosyl-L-methionine + Precorrin 1 <-> S-Adenosyl-homocysteine + Precorrin 2 in the cytosol. S-adenosyl-L-methionine:precorrin-1 C-methyltransferase (EC 2.1.1.107), encoded by SANT_RS12305 and SANT_RS16620.
Subsystem: adenosylcobalamin biosynthesis II (aerobic)

- L-Alanine <-> D-Alanine in the cytosol. alanine racemase (EC 5.1.1.1), encoded by SANT_RS09130.
- ATP + 2 D-Alanine -> ADP + Phosphate + H+ + Ala-Ala in the cytosol. D-AlanineD-Alanine ligase (ADP-forming) (EC 6.3.2.4), no gene assigned.
Subsystem: D-Alanine metabolism

- ATP + CoA + Acetoacetate -> PPi + AMP + H+ + Acetoacetyl-CoA in the cytosol. Acetoacetate:CoA ligase (AMP-forming) (EC 6.2.1.16), encoded by SANT_RS01070 and SANT_RS21170.
Subsystem: Butanoate metabolism

- D-Lactate + Ubiquinone-8 -> Pyruvate + Ubiquinol-8 in the cytosol. D-lactate dehydrogenase (EC 1.1.-.-, 1.1.2.4, 1.1.5.-), encoded by SANT_RS11600 and SANT_RS09675.
Subsystem: superpathway of methylglyoxal degradation

- NADH + H+ + Ubiquinone-8 -> NAD + Ubiquinol-8 in the cytosol. dihydronicotinamide adenine dinucleotide-coenzyme Q reductase (EC 1.6.5.2, 1.6.5.3, 1.6.5.9), encoded by SANT_RS12585.
- Succinate + Ubiquinone-8 <-> Fumarate + Ubiquinol-8 in the cytosol. fumarate reductase complex (i.e. FRD, involved in anaerobic respiration, repressed in aerobic respiration) (EC 1.3.5.1, 1.3.99.1), encoded by (SANT_RS12330 and SANT_RS14160) or (SANT_RS21130 and SANT_RS12345 and SANT_RS12340 and SANT_RS14165 and SANT_RS14170) or (SANT_RS12330 and SANT_RS14160 and SANT_RS12335 and SANT_RS14155).
Subsystem: aerobic respiration I (cytochrome c)

- Isopentenyldiphosphate + Geranylgeranyl diphosphate -> PPi + H+ + pendp in the cytosol. geranylgeranyl-diphosphate:isopentenyl-diphosphate transtransferase (EC 2.5.1.81), encoded by SANT_RS17720.
Subsystem: ophiobolin F biosynthesis

- UDP-N-acetylglucosamine + Undecaprenylphosphate <-> UMP + Undecaprenyl diphospho N-acetyl-glucosamine in the cytosol. UDP-N-acetyl-D-glucosamine:undecaprenyl-phosphate N-acetyl-D-glucosamine phosphotransferase (EC 2.7.8.33), encoded by SANT_RS01460.
Subsystem: enterobacterial common antigen biosynthesis

- Isopentenyldiphosphate + pendp -> PPi + H+ + all-trans-Hexaprenyl diphosphate in the cytosol. PPTT (EC 2.5.1.-, 2.5.1.33), encoded by SANT_RS17720.
Subsystem: Quinone Biosynthesis

- H2O + Pyruvate + Ubiquinone-8 -> CO2 + Acetate + Ubiquinol-8 in the cytosol. pyruvic (cytochrome b1) dehydrogenase (EC 1.2.2.2, 1.2.5.1), encoded by SANT_RS13535.
Subsystem: pyruvate to cytochrome bo oxidase electron transfer

- ATP + CoA + ocdca -> PPi + AMP + H+ + strcoa in the cytosol. acyl-coenzyme A ligase (EC 6.2.1.3), encoded by SANT_RS01070 and SANT_RS21170.
- ATP + CoA + Myristic acid -> PPi + AMP + H+ + Myristoyl-CoA in the cytosol. acyl-coenzyme A ligase (EC 6.2.1.3), encoded by SANT_RS01070 and SANT_RS21170.
Subsystem: long-chain fatty acid activation

- Succinate + H+ + Cystathionine <-> L-Cysteine + O-Succinyl-L-homoserine in the cytosol. O-Succinyl-L-homoserine succinate-lyase (adding cysteine) (EC 2.5.1.48), encoded by SANT_RS20230 and SANT_RS23650.
Subsystem: Methionine and cysteine metabolism

- NAD + 3-Hydroxyisobutyrate <-> NADH + H+ + 3-Oxo-2-methylpropanoate in the cytosol. 3-Hydroxy-2-methylpropanoate:NAD+ oxidoreductase (EC 1.1.1.31), encoded by SANT_RS05715 and SANT_RS22720.
- NAD + 2-Isopropylmalate -> NADH + CO2 + 4MOP in the cytosol. 3-isopropylmalate dehydrogenase, no gene assigned.
Subsystem: Valine, leucine, and isoleucine metabolism

- Fumarate + FADH2 -> FAD + Succinate + H+ in the cytosol. Succinate:(acceptor) oxidoreductase (EC 1.3.99.1), encoded by SANT_RS14170 or SANT_RS14165 or (SANT_RS14160 and SANT_RS12330 and SANT_RS12335 and SANT_RS14155) or SANT_RS12345 or SANT_RS21130 or SANT_RS12340.
Subsystem: Carbon fixation pathways in prokaryotes

- NAD + CoA + 2-Oxoglutarate <-> NADH + CO2 + Succinyl-CoA in the cytosol. 2-Oxoglutarate dehydrogenase complex (EC 1.2.1.M9, 1.2.4.2, 1.8.1.4), encoded by SANT_RS14150 or SANT_RS14145.
Subsystem: superpathway of cytosolic glycolysis (plants), pyruvate dehydrogenase and TCA cycle

- H+ [extracellular space] + K+ [cytosol] <-> H+ [cytosol] + K+ [extracellular space]. potassium transport out via proton antiport (EC 2.A.37.-.-), encoded by SANT_RS01325 or SANT_RS02320.
Subsystem: Channel-type facilitator

- H2O + Acrylamide -> NH3 + Acrylate in the cytosol. AMID5 (EC 3.5.1.4), encoded by SANT_RS20695 and SANT_RS16120.
Subsystem: Styrene degradation

- UDP-glucose + D-glucose-6-phosphate <-> UDP + Trehalose 6-phosphate in the cytosol. UDPglucose:D-glucose-6-phosphate 1-alpha-D-glucosyltransferase (EC 2.4.1.15), encoded by SANT_RS08375.
Subsystem: trehalose biosynthesis I

- AMP + Triphosphate <-> ADP + PPi in the cytosol. adenylate kinase (Inorganic triphosphate), encoded by SANT_RS15180.
Subsystem: Nucleotide Metabolism

- Arsenite [cytosol] <-> Arsenite [extracellular space]. arsenite transporter via uniport, encoded by SANT_RS00150.
Subsystem: arsenic detoxification (mammals)

- S-Dihydroorotate + Ubiquinone-8 -> Orotate + Ubiquinol-8 in the cytosol. (S)-dihydroorotate:quinone oxidoreductase (EC 1.3.3.1, 1.3.5.2), encoded by SANT_RS13305.
Subsystem: superpathway of histidine, purine, and pyrimidine biosynthesis

- (S)-3-Hydroxybutyryl-CoA <-> H2O + Crotonyl-CoA in the cytosol. (S)-3-Hydroxybutanoyl-CoA hydro-lyase (EC 4.2.1.-, 4.2.1.17, 4.2.1.55), encoded by SANT_RS16810 and SANT_RS21575 and SANT_RS16800.
Subsystem: Fatty Acid Degradation

- H2O + Indole-3-acetamide -> NH3 + Indoleacetate in the cytosol. Indole-3-acetamide amidohydrolase (EC 3.5.1.4), encoded by SANT_RS20695 and SANT_RS16120.
Subsystem: Tryptophan metabolism

- NADP + H+ + Reducedferredoxin <-> NADPH + Oxidizedferredoxin in the cytosol. Ferredoxin:NADP+ oxidoreductase (EC 1.18.1.2), encoded by SANT_RS20320.
Subsystem: Respiration

- ATP + Sedoheptulose7-phosphate <-> ADP + H+ + Sedoheptulose 1,7-bisphosphate in the cytosol. ATP:Sedoheptulose 7-phosphate 1-phosphotransferase (EC 2.7.1.11), encoded by SANT_RS20340 and SANT_RS21760.
Subsystem: sedoheptulose bisphosphate bypass

- S-Adenosyl-L-methionine + trans-Aconitate <-> S-Adenosyl-homocysteine + (E)-3-(Methoxycarbonyl)pent-2-enedioate in the cytosol. S-adenosyl-L-methionine:(E)-prop-1-ene-1,2,3-tricarboxylate 2'-O-methyltransferase (EC 2.1.1.144), encoded by SANT_RS09780.
Subsystem: Alternate Carbon

- ATP + Formate + GAR -> ADP + Phosphate + H+ + N-Formyl-GAR in the cytosol. glycinamide ribonucleotide transformylase (EC 2.1.2.-), encoded by SANT_RS08615.
Subsystem: superpathway of purine nucleotides de novo biosynthesis II

- NADP + D-glucose-6-phosphate <-> NADPH + H+ + 6-phospho-D-glucono-1-5-lactone in the cytosol. D-glucose-6-phosphate:NADP+ 1-oxidoreductase (EC 1.1.1.363, 1.1.1.49), encoded by SANT_RS08595.
Subsystem: pentose phosphate pathway (oxidative branch) I

- ATP + CoA + octadecenoate -> PPi + AMP + Octadecenoyl-CoA in the cytosol. fatty-acid--CoA ligase (octadecenoate), encoded by SANT_RS01070 and SANT_RS21170.
Subsystem: Fatty acid activation

- NAD + CoA + Propanal <-> NADH + H+ + Propionyl-CoA in the cytosol. propanal:NAD+ oxidoreductase (CoA-acylating) (EC 1.2.1.-, 1.2.1.87), encoded by SANT_RS10805 and SANT_RS10810.
Subsystem: Xylene degradation

- NAD + CoA + 3MOP -> NADH + CO2 + 2-Methylbutyryl-CoA in the cytosol. (S)-3-methyl-2-oxopentanoate:NAD+ 2-oxidoreductase (CoA-methylbutanoylating) (EC 1.2.1.-, 1.2.1.25), no gene assigned.
Subsystem: L-isoleucine degradation I

- NAD + CoA + 4MOP -> NADH + CO2 + Isovaleryl-CoA in the cytosol. 4-methyl-2-oxopentanoate:NAD+ oxidoreductase (CoA-mehtylpropanoylating) (EC 1.2.1.25), no gene assigned.
Subsystem: L-leucine degradation I

- 15 NADPH + Acetyl-CoA + 22 H+ + 8 Malonyl-CoA -> 7 H2O + 15 NADP + 9 CoA + 8 CO2 + octadecenoate in the cytosol. b-ketoacyl synthetase (n-C18:1), no gene assigned.
Subsystem: Fatty acid synthesis

- Pyruvate + L-Aspartate4-semialdehyde -> 2 H2O + H+ + Dihydrodipicolinate in the cytosol. L-Aspartate-4-semialdehyde hydro-lyase (adding pyruvate and cyclizing) (EC 4.2.1.52), no gene assigned.
Subsystem: L-lysine biosynthesis I

- 12 NADPH + Acetyl-CoA + 17 H+ + 6 Malonyl-CoA -> 5 H2O + 12 NADP + 7 CoA + 6 CO2 + Myristic acid in the cytosol. b-ketoacyl synthetase (n-C14:0), no gene assigned.
Subsystem: Lipids